Bifidobacterium_longum (ChildrenGutMicrobialGEMs): Reactions with no subsystem (part 1 of 2)
Organism: Bifidobacterium longum
410 reactions.

1. Lysophospholipase L2 (2-acylglycerophosphoglycerol, n-C18:1), EC 3.1.1.5
   H2O + 2-Acyl-sn-glycero-3-phosphoglycerol octadec-11-enoyl ⇌ H+ + octadecenoate + Glycerophosphoglycerol  (cyrosol)

2. Lysophospholipase L1 (2-acylglycerophosphoglycerol, n-C16:1) (periplasm), EC 3.1.1.5
   H2O + 1-Acyl-sn-glycero-3-phosphoglycerol hexadec-9-enoyl ⇌ H+ + Glycerophosphoglycerol + hexadecenoate  (cyrosol)

3. Lysophospholipase L1 (2-acylglycerophosphoglycerol, n-C18:1) (periplasm), EC 3.1.1.5
   H2O + 1-Acyl-sn-glycero-3-phosphoglycerol octadec-11-enoyl ⇌ H+ + octadecenoate + Glycerophosphoglycerol  (cyrosol)

4. Lysophospholipase L1 (2-acylglycerophosphoglycerol, n-C14:1) (periplasm), EC 3.1.1.5
   H2O + 1-Acyl-sn-glycero-3-phosphoglycerol tetradec-7-enoyl ⇌ H+ + Glycerophosphoglycerol + tetradecenoate  (cyrosol)

5. Glycerophosphodiester phosphodiesterase (Glycerophosphoglycerol), EC 3.1.4.46
   H2O + Glycerophosphoglycerol ⇌ Glycerol-3-phosphate + Glycerol  (cyrosol)

6. Lysophospholipase L1 (2-acylglycerophosphotidate, n-C16:1) (periplasm), EC 3.1.1.5
   H2O + 1-hexadec-9-enoyl-sn-glycerol 3-phosphate ⇌ H+ + hexadecenoate + Glycerol-3-phosphate  (cyrosol)

7. Lysophospholipase L2 (2-acylglycerophosphotidate, n-C18:1), EC 3.1.1.5
   H2O + 2-octadec-11-enoyl-sn-glycerol 3-phosphate ⇌ H+ + octadecenoate + Glycerol-3-phosphate  (cyrosol)

8. isoheptadecanoyl-CDPdiacylglycerol:sn-glycerol-3-phosphate 3-phosphatidyltransferase, EC 2.7.8.5
   Glycerol-3-phosphate + CDP-1,2-diisoheptadecanoylglycerol ⇌ CMP + Diisoheptadecanoylphosphatidylglycerophosphate  (cyrosol)

9. isoheptadecanoyl-Phosphatidylglycerophosphate phosphohydrolase, EC 3.1.3.27
   H2O + Diisoheptadecanoylphosphatidylglycerophosphate → H+ + Phosphate + Diisoheptadecanoylphosphatidylglycerol  (cyrosol)
   Genes: unknown gene

10. isoheptadecanoyl-cardiolipin synthase
   2 Diisoheptadecanoylphosphatidylglycerol → Glycerol + Isoheptadecanoylcardiolipin (B. subtilis)  (cyrosol)
   Genes: unknown gene

11. glycerol transport in/out via diffusion reversible
   Glycerol [cyrosol] ⇌ Glycerol [extracellular]

12. GramNegativeBiomass auto biomass
   0.211073 L-Threonine + 0.50987 Glycine + 40.1102 ATP + 0.00309647 CoA + 0.246697 L-Arginine + 35.5403 H2O + 0.127801 L-Methionine + 0.427934 L-Alanine + 0.00309647 NADP + 0.00309647 Pyridoxal phosphate + 0.352233 L-Valine + 0.00309647 Mg + 0.00309647 Menaquinone 8 + 0.00309647 NAD + 0.00309647 Riboflavin + 0.219088 L-Glutamate + 0.0761465 L-Cysteine + 0.200831 L-Aspartate + 0.0841036 CTP + 0.184355 L-Proline + 0.135407 GTP + 0.00309647 K+ + 0.00309647 Zn2+ + 0.0250106 Bactoprenyl diphosphate + 0.0250106 Peptidoglycan polymer (n subunits) + 0.219088 L-Glutamine + 0.0128588 dATP + 0.0128588 TTP + 0.375389 L-Leucine + 0.120677 L-Tyrosine + 0.00309647 Tetrahydrofolate + Protein biosynthesis + 0.00309647 5-Methyltetrahydrofolate + 0.00309647 10-Formyltetrahydrofolate + 0.0908319 UTP + DNA replication + 0.200831 L-Asparagine + 0.00309647 ACP + 0.179456 L-Serine + 0.00309647 FAD + 0.00309647 Ubiquinone-8 + 0.0472019 L-Tryptophan + 0.154519 L-Phenylalanine + 0.00309647 TPP + RNA transcription + 0.241799 L-Isoleucine + 0.0191793 dGTP + 0.0792636 L-Histidine + 0.00309647 Fe2+ + 0.00309647 fe3 + 0.0191793 dCTP + 0.00309647 Cl- + 0.00309647 Mn2+ + 0.285438 L-Lysine + 0.00309647 S-Adenosyl-L-methionine + 0.00309647 Sulfate + 0.00309647 2-Demethylmenaquinone 8 + 0.00309647 Cu2+ + 0.00309647 Co2+ + 0.010648 Dianteisoheptadecanoylphosphatidylglycerol + 0.010648 Diisoheptadecanoylphosphatidylethanolamine + 0.010648 Diisoheptadecanoylphosphatidylglycerol + 0.0250106 core oligosaccharide lipid A + 0.010648 Dianteisoheptadecanoylphosphatidylethanolamine + 0.00309647 Siroheme + 0.010648 Stearoylcardiolipin (B. subtilis) + 0.00309647 Spermidine + 0.00309647 Putrescine + 0.010648 Phosphatidylglycerol dioctadecanoyl + 0.010648 Isoheptadecanoylcardiolipin (B. subtilis) + 0.00309647 Ca2+ + 0.010648 Anteisoheptadecanoylcardiolipin (B. subtilis) + 0.00309647 GSH + 0.00309647 Calomide + 0.010648 phosphatidylethanolamine dioctadecanoyl + 0.00309647 Heme → 40 H+ + 40 ADP + 39.9969 Phosphate + 0.484594 PPi + 0.0250106 Peptidoglycan polymer (n-1 subunits) + 0.00309647 Dimethylbenzimidazole + 0.00309647 Cobinamide + 0.00309647 apo-ACP + Biomass  (cyrosol)

13. Peptidoglycan subunit synthesis
   Peptidoglycan polymer (n-1 subunits) + Undecaprenyl-diphospho-N-acetylmuramoyl--N-acetylglucosamine-L-ala-D-glu-meso-2-6-diaminopimeloyl-D-ala-D-ala ⇌ Bactoprenyl diphosphate + Peptidoglycan polymer (n subunits)  (cyrosol)

14. Teichoic acid (glucose substituted) export, EC 3.6.3.40
   Peptidoglycan polymer (n-1 subunits) + Prenol-45n teichoic acid-glucose substituted ⇌ Undecaprenylphosphate + glycerol teichoic acid (n=45), linked, glucose substituted  (cyrosol)

15. Teichoic acid (unsubstituted) export, EC 3.6.3.40
   Peptidoglycan polymer (n-1 subunits) + Prenol-45n teichoic acid ⇌ Undecaprenylphosphate + glycerol teichoic acid (n=45), linked, unsubstituted  (cyrosol)

16. UDP-N-acetylglucosamine:undecaprenylphosphate N-acetylglucosamine -1-phosphate transferase, EC 2.7.8.33
   UDP-N-acetylglucosamine + Undecaprenylphosphate ⇌ UMP + Undecaprenyl diphospho N-acetyl-glucosamine  (cyrosol)

17. UTP diphosphohydrolase, EC 3.6.1.5
   2 H+ + 2 Phosphate + UMP → 2 H2O + UTP  (cyrosol)
   Genes: unknown gene

18. Tag O reaction for initiation of teichoic acid
   H+ + Phosphate + UMP + N-Acetyl-D-glucosamine → 2 H2O + UDP-N-acetylglucosamine  (cyrosol)
   Genes: unknown gene

19. myristoyl-lipoteichoic acid synthesis (n=24), linked, N-acetylglucosamine substituted, EC 2.7.8.-
   Myristoyllipoteichoic acid (n=24), linked, unsubstituted + 24 UDP-N-acetylglucosamine ⇌ 24 UDP + Myristoyllipoteichoic acid (n=24), linked, N-acetyl-D-glucosamine  (cyrosol)

20. anteisoheptadecanoyl-lipoteichoic acid synthesis (n=24), linked, N-acetylglucosamine substituted, EC 2.7.8.-
   24 UDP-N-acetylglucosamine + Anteisoheptadecanoyllipoteichoic acid (n=24), linked, unsubstituted ⇌ 24 UDP + Anteisoheptadecanoyllipoteichoic acid (n=24), linked, N-acetyl-D-glucosamine  (cyrosol)

21. isohexadecanoyl-lipoteichoic acid synthesis (n=24), linked, N-acetylglucosamine substituted, EC 2.7.8.-
   24 UDP-N-acetylglucosamine + Isohexadecanoyllipoteichoic acid (n=24), linked, unsubstituted ⇌ 24 UDP + Isohexadecanoyllipoteichoic acid (n=24), linked, N-acetyl-D-glucosamine  (cyrosol)

22. stearoyl-lipoteichoic acid synthesis (n=24), linked, N-acetylglucosamine substituted, EC 2.7.8.-
   24 UDP-N-acetylglucosamine + Stearoyllipoteichoic acid (n=24), linked, unsubstituted ⇌ 24 UDP + Stearoyllipoteichoic acid (n=24), linked, N-acetyl-D-glucosamine  (cyrosol)

23. palmitoyl-lipoteichoic acid synthesis (n=24), linked, N-acetylglucosamine substituted, EC 2.7.8.-
   24 UDP-N-acetylglucosamine + Palmitoyllipoteichoic acid (n=24), linked, unsubstituted ⇌ 24 UDP + Palmitoyllipoteichoic acid (n=24), linked, N-acetyl-D-glucosamine  (cyrosol)

24. isotetradecanoyl-lipoteichoic acid synthesis (n=24), linked, N-acetylglucosamine substituted, EC 2.7.8.-
   24 UDP-N-acetylglucosamine + Isotetradecanoyllipoteichoic acid (n=24), linked, unsubstituted ⇌ 24 UDP + Isotetradecanoyllipoteichoic acid (n=24), linked, N-acetyl-D-glucosamine  (cyrosol)

25. isoheptadecanoyl-lipoteichoic acid synthesis (n=24), linked, N-acetylglucosamine substituted, EC 2.7.8.-
   24 UDP-N-acetylglucosamine + Isoheptadecanoyllipoteichoic acid (n=24), linked, unsubstituted ⇌ 24 UDP + Isoheptadecanoyllipoteichoic acid (n=24), linked, N-acetyl-D-glucosamine  (cyrosol)

26. anteisopentadecanoyl-lipoteichoic acid synthesis (n=24), linked, N-acetylglucosamine substituted, EC 2.7.8.-
   24 UDP-N-acetylglucosamine + Anteisopentadecanoyllipoteichoic acid (n=24), linked, unsubstituted ⇌ 24 UDP + Anteisopentadecanoyllipoteichoic acid (n=24), linked, N-acetyl-D-glucosamine  (cyrosol)

27. isopentadecanoyl-lipoteichoic acid synthesis (n=24), linked, N-acetylglucosamine substituted, EC 2.7.8.-
   24 UDP-N-acetylglucosamine + Isopentadecanoyllipoteichoic acid (n=24), linked, unsubstituted ⇌ 24 UDP + Isopentadecanoyllipoteichoic acid (n=24), linked, N-acetyl-D-glucosamine  (cyrosol)

28. Teichoic acid (D-alanine substituted) export, EC 3.6.3.40
   Peptidoglycan polymer (n-1 subunits) + Prenol-45n teichoic acid-alanine substituted ⇌ Undecaprenylphosphate + glycerol teichoic acid (n=45), linked, D-ala substituted  (cyrosol)

29. Lysophospholipase L2 (2-acylglycerophosphotidate, n-C18:0), EC 3.1.1.5
   H2O + 2-octadecanoyl-sn-glycerol 3-phosphate ⇌ H+ + Glycerol-3-phosphate + ocdca  (cyrosol)

30. Phosphatidylglycerol synthase (n-C16:0), EC 2.7.8.5
   Glycerol-3-phosphate + CDP-1,2-dihexadecanoylglycerol ⇌ CMP + Phosphatidylglycerophosphate dihexadecanoyl  (cyrosol)

31. anteisopentadecanoyl-CDPdiacylglycerol:sn-glycerol-3-phosphate 3-phosphatidyltransferase, EC 2.7.8.5
   Glycerol-3-phosphate + CDP-1,2-dianteisopentadecanoylglycerol ⇌ CMP + Dianteisopentadecanoylphosphatidylglycerophosphate  (cyrosol)

32. Phosphatidylglycerol synthase (n-C18:1), EC 2.7.8.5
   Glycerol-3-phosphate + CDP-1,2-dioctadec-11-enoylglycerol ⇌ CMP + Phosphatidylglycerophosphate dioctadec-11-enoyl  (cyrosol)

33. Lysophospholipase L2 (2-acylglycerophosphotidate, n-C12:0), EC 3.1.1.5
   H2O + 2-dodecanoyl-sn-glycerol 3-phosphate ⇌ H+ + Glycerol-3-phosphate + ddca  (cyrosol)

34. Lysophospholipase L1 (2-acylglycerophosphotidate, n-C16:0) (periplasm), EC 3.1.1.5
   H2O + 1-hexadecanoyl-sn-glycerol 3-phosphate ⇌ H+ + Glycerol-3-phosphate + Palmitate  (cyrosol)

35. Lysophospholipase L2 (2-acylglycerophosphotidate, n-C16:1), EC 3.1.1.5
   H2O + 2-hexadec-9-enoyl-sn-glycerol 3-phosphate ⇌ H+ + hexadecenoate + Glycerol-3-phosphate  (cyrosol)

36. Lysophospholipase L1 (2-acylglycerophosphotidate, n-C18:1) (periplasm), EC 3.1.1.5
   H2O + 1-octadec-11-enoyl-sn-glycerol 3-phosphate ⇌ H+ + octadecenoate + Glycerol-3-phosphate  (cyrosol)

37. Phosphatidylglycerol synthase (n-C14:1), EC 2.7.8.5
   Glycerol-3-phosphate + CDP-1,2-ditetradec-7-enoylglycerol ⇌ CMP + Phosphatidylglycerophosphate ditetradec-7-enoyl  (cyrosol)

38. Phosphatidylglycerol synthase (n-C18:0), EC 2.7.8.5
   Glycerol-3-phosphate + CDP-1,2-dioctadecanoylglycerol ⇌ CMP + Phosphatidylglycerophosphate dioctadecanoyl  (cyrosol)

39. Lysophospholipase L2 (2-acylglycerophosphotidate, n-C14:0), EC 3.1.1.5
   H2O + 2-tetradecanoyl-sn-glycerol 3-phosphate ⇌ H+ + Glycerol-3-phosphate + Myristic acid  (cyrosol)

40. isohexadecanoyl-CDPdiacylglycerol:sn-glycerol-3-phosphate 3-phosphatidyltransferase, EC 2.7.8.5
   Glycerol-3-phosphate + CDP-1,2-diisohexadecanoylglycerol ⇌ CMP + Diisohexadecanoylphosphatidylglycerophosphate  (cyrosol)

41. Phosphatidylglycerol synthase (n-C12:0), EC 2.7.8.5
   Glycerol-3-phosphate + CDP-1,2-didodecanoylglycerol ⇌ CMP + Phosphatidylglycerophosphate didodecanoyl  (cyrosol)

42. isotetradecanoyl-CDPdiacylglycerol:sn-glycerol-3-phosphate 3-phosphatidyltransferase, EC 2.7.8.5
   Glycerol-3-phosphate + CDP-1,2-diisotetradecanoylglycerol ⇌ CMP + Diisotetradecanoylphosphatidylglycerophosphate  (cyrosol)

43. Lysophospholipase L1 (2-acylglycerophosphotidate, n-C12:0) (periplasm), EC 3.1.1.5
   H2O + 1-dodecanoyl-sn-glycerol 3-phosphate ⇌ H+ + Glycerol-3-phosphate + ddca  (cyrosol)

44. Lysophospholipase L1 (2-acylglycerophosphotidate, n-C18:0) (periplasm), EC 3.1.1.5
   H2O + 1-octadecanoyl-sn-glycerol 3-phosphate ⇌ H+ + Glycerol-3-phosphate + ocdca  (cyrosol)

45. Lysophospholipase L2 (2-acylglycerophosphotidate, n-C16:0), EC 3.1.1.5
   H2O + 2-hexadecanoyl-sn-glycerol 3-phosphate ⇌ H+ + Glycerol-3-phosphate + Palmitate  (cyrosol)

46. Phosphatidylglycerol synthase (n-C16:1), EC 2.7.8.5
   Glycerol-3-phosphate + CDP-1,2-dihexadec-9-enoylglycerol ⇌ CMP + Phosphatidylglycerophosphate dihexadec-9-enoyl  (cyrosol)

47. Phosphatidylglycerol synthase (n-C14:0), EC 2.7.8.5
   Glycerol-3-phosphate + CDP-1,2-ditetradecanoylglycerol ⇌ CMP + Phosphatidylglycerophosphate ditetradecanoyl  (cyrosol)

48. Lysophospholipase L1 (2-acylglycerophosphotidate, n-C14:0) (periplasm), EC 3.1.1.5
   H2O + 1-tetradecanoyl-sn-glycerol 3-phosphate ⇌ H+ + Glycerol-3-phosphate + Myristic acid  (cyrosol)

49. isopentadecanoyl-CDPdiacylglycerol:sn-glycerol-3-phosphate 3-phosphatidyltransferase, EC 2.7.8.5
   Glycerol-3-phosphate + CDP-1,2-diisopentadecanoylglycerol ⇌ CMP + Diisopentadecanoylphosphatidylglycerophosphate  (cyrosol)

50. anteisoheptadecanoyl-CDPdiacylglycerol:sn-glycerol-3-phosphate 3-phosphatidyltransferase, EC 2.7.8.5
   Glycerol-3-phosphate + CDP-1,2-dianteisoheptadecanoylglycerol ⇌ CMP + Dianteisoheptadecanoylphosphatidylglycerophosphate  (cyrosol)

51. anteisoheptadecanoyl-Phosphatidylglycerophosphate phosphohydrolase, EC 3.1.3.27
   H2O + Dianteisoheptadecanoylphosphatidylglycerophosphate → H+ + Phosphate + Dianteisoheptadecanoylphosphatidylglycerol  (cyrosol)
   Genes: unknown gene

52. anteisoheptadecanoyl-cardiolipin synthase
   2 Dianteisoheptadecanoylphosphatidylglycerol → Glycerol + Anteisoheptadecanoylcardiolipin (B. subtilis)  (cyrosol)
   Genes: unknown gene

53. anteisoheptadecanoyl-glycerol-3-phosphate O-acyltransferase, EC 2.3.1.15
   fa12coa + Glycerol-3-phosphate → 1-anteisoheptadecanoyl-sn-glycerol 3-phosphate + CoA  (cyrosol)
   Genes: unknown gene

54. anteisoheptadecanoyl-1-acylglycerol-3-phosphate O-acyltransferase, EC 2.3.1.51
   1-anteisoheptadecanoyl-sn-glycerol 3-phosphate + fa12coa → 1,2-dianteisoheptadecanoyl-sn-glycerol 3-phosphate + CoA  (cyrosol)

55. anteisoheptadecanoyl-phosphatidate cytidylyltransferase, EC 2.7.7.41
   1,2-dianteisoheptadecanoyl-sn-glycerol 3-phosphate + CTP ⇌ PPi + CDP-1,2-dianteisoheptadecanoylglycerol  (cyrosol)

56. anteisoheptadecanoyl-CDPdiacylglycerol-serine O-phosphatidyltransferase, EC 2.7.8.8
   L-Serine + CDP-1,2-dianteisoheptadecanoylglycerol → H+ + CMP + Dianteisoheptadecanoylphosphatidylserine  (cyrosol)
   Genes: unknown gene

57. anteisoheptadecanoyl-phosphatidylserine decarboxylase, EC 4.1.1.65
   2 H+ + Dianteisoheptadecanoylphosphatidylserine → CO2 + Dianteisoheptadecanoylphosphatidylethanolamine  (cyrosol)
   Genes: unknown gene

58. isoheptadecanoyl-glycerol-3-phosphate O-acyltransferase, EC 2.3.1.15
   Glycerol-3-phosphate + fa11coa → CoA + 1-isoheptadecanoyl-sn-glycerol 3-phosphate  (cyrosol)
   Genes: unknown gene

59. isoheptadecanoyl-1-acylglycerol-3-phosphate O-acyltransferase, EC 2.3.1.51
   fa11coa + 1-isoheptadecanoyl-sn-glycerol 3-phosphate → CoA + 1,2-diisoheptadecanoyl-sn-glycerol 3-phosphate  (cyrosol)

60. isoheptadecanoyl-phosphatidate cytidylyltransferase, EC 2.7.7.41
   CTP + 1,2-diisoheptadecanoyl-sn-glycerol 3-phosphate ⇌ PPi + CDP-1,2-diisoheptadecanoylglycerol  (cyrosol)

61. isoheptadecanoyl-CDPdiacylglycerol-serine O-phosphatidyltransferase, EC 2.7.8.8
   CDP-1,2-diisoheptadecanoylglycerol + L-Serine → H+ + CMP + Diisoheptadecanoylphosphatidylserine  (cyrosol)
   Genes: unknown gene

62. isoheptadecanoyl-phosphatidylserine decarboxylase, EC 4.1.1.65
   2 H+ + Diisoheptadecanoylphosphatidylserine → CO2 + Diisoheptadecanoylphosphatidylethanolamine  (cyrosol)
   Genes: unknown gene

63. fatty-acid--CoA ligase (tetradecanoate), EC 6.2.1.3
   H+ + ATP + CoA + Myristic acid → PPi + AMP + Myristoyl-CoA  (cyrosol)

64. myristoyl-1-acylglycerol-3-phosphate O-acyltransferase, EC 2.3.1.51
   1-tetradecanoyl-sn-glycerol 3-phosphate + Myristoyl-CoA → CoA + 1,2-ditetradecanoyl-sn-glycerol 3-phosphate  (cyrosol)

65. CDP-diacylglycerol synthetase (n-C14:0), EC 2.7.7.41
   CTP + 1,2-ditetradecanoyl-sn-glycerol 3-phosphate ⇌ PPi + CDP-1,2-ditetradecanoylglycerol  (cyrosol)

66. tetradecanoyl-ACP:[acyl-carrier-protein] transferase, EC 2.3.1.1
   ACP + Myristoyl-CoA → CoA + Myristoyl-ACP  (cyrosol)
   Genes: unknown gene

67. 1-tetradecanoyl-sn-glycerol 3-phosphate O-acyltransferase (n-C14:0), EC 2.3.1.51
   1-tetradecanoyl-sn-glycerol 3-phosphate + Myristoyl-ACP → ACP + 1,2-ditetradecanoyl-sn-glycerol 3-phosphate  (cyrosol)

68. 1-octadecanoyl-sn-glycerol 3-phosphate O-acyltransferase (n-C18:0), EC 2.3.1.51
   1-octadecanoyl-sn-glycerol 3-phosphate + Octadecanoyl-ACP ⇌ 1,2-dioctadecanoyl-sn-glycerol 3-phosphate + ACP  (cyrosol)

69. C180SN
   8 H2O + 16 NADP + 7 CO2 + 7 ACP + Octadecanoyl-ACP → 23 H+ + 16 NADPH + Acetoacetyl-ACP + 7 Malonyl-acyl-carrierprotein-  (cyrosol)
   Genes: unknown gene

70. beta-ketoacyl-ACP synthase (2), EC 2.3.1.180
   CoA + CO2 + Acetoacetyl-ACP → H+ + Acetyl-CoA + Malonyl-acyl-carrierprotein-  (cyrosol)
   Genes: unknown gene

71. Acetyl-CoA:carbon-dioxide ligase (ADP-forming), EC 6.4.1.2
   Acetyl-CoA + Carboxybiotin-carboxyl-carrier protein → Holo-[carboxylase] + Malonyl-CoA  (cyrosol)

72. biotin-carboxyl-carrier-protein:carbon-dioxide ligase (ADP-forming), EC 6.3.4.14
   ATP + Holo-[carboxylase] + H2CO3 ⇌ H+ + ADP + Phosphate + Carboxybiotin-carboxyl-carrier protein  (cyrosol)

73. rxn05938, EC 1.2.7.1
   H+ + Acetyl-CoA + CO2 + Reducedferredoxin → CoA + Pyruvate + Oxidizedferredoxin  (cyrosol)
   Genes: unknown gene

74. Galactitol transport via PEP:Pyr PTS
   Phosphoenolpyruvate [cyrosol] + Dulcose [extracellular] ⇌ Pyruvate [cyrosol] + Galactitol 1-phosphate [cyrosol]

75. Glucose-phosphotransferase (PTS) system
   Phosphoenolpyruvate [cyrosol] + D-Glucose [extracellular] ⇌ Pyruvate [cyrosol] + D-glucose-6-phosphate [cyrosol]

76. D-fructose transport via PEP:Pyr PTS
   Phosphoenolpyruvate [cyrosol] + D-Fructose [extracellular] ⇌ Pyruvate [cyrosol] + D-fructose-1-phosphate [cyrosol]

77. salicin transport via PEP:Pyr PTS
   Phosphoenolpyruvate [cyrosol] + Salicin [extracellular] ⇌ Pyruvate [cyrosol] + Salicin-6P [cyrosol]

78. mannitol transport via PEP:Pyr PTS
   Phosphoenolpyruvate [cyrosol] + D-Mannitol [extracellular] ⇌ Pyruvate [cyrosol] + D-mannitol-1-phosphate [cyrosol]

79. D-sorbitol transport via PEP:Pyr PTS
   Phosphoenolpyruvate [cyrosol] + Sorbitol [extracellular] ⇌ Pyruvate [cyrosol] + Sorbitol 6-phosphate [cyrosol]

80. D-glucosamine transport via PEP:Pyr PTS
   Phosphoenolpyruvate [cyrosol] + GLUM [extracellular] ⇌ Pyruvate [cyrosol] + D-Glucosamine phosphate [cyrosol]

81. 2-Acetolactate pyruvate-lyase (carboxylating), EC 2.2.1.6
   ALCTT + TPP ⇌ Pyruvate + 2-Hydroxyethyl-ThPP  (cyrosol)

82. N-Acetyl-D-glucosamine transport via PEP:Pyr PTS
   Phosphoenolpyruvate [cyrosol] + N-Acetyl-D-glucosamine [extracellular] ⇌ N-Acetyl-D-glucosamine 6-phosphate [cyrosol] + Pyruvate [cyrosol]

83. trehalose transport via PEP:Pyr PTS, EC 2.7.1.69
   Phosphoenolpyruvate [cyrosol] + TRHL [extracellular] ⇌ Pyruvate [cyrosol] + Trehalose 6-phosphate [cyrosol]

84. D-mannose transport via PEP:Pyr PTS
   Phosphoenolpyruvate [cyrosol] + D-Mannose [extracellular] ⇌ Pyruvate [cyrosol] + D-mannose-6-phosphate [cyrosol]

85. sucrose transport via PEP:Pyr PTS
   Phosphoenolpyruvate [cyrosol] + Sucrose [extracellular] ⇌ Pyruvate [cyrosol] + 6-Phosphosucrose [cyrosol]

86. maltose transport via PEP:Pyr PTS
   Phosphoenolpyruvate [cyrosol] + Maltose [extracellular] ⇌ Pyruvate [cyrosol] + maltose-6-phosphate [cyrosol]

87. arbutin transport via PEP:Pyr PTS
   Phosphoenolpyruvate [cyrosol] + Ursin [extracellular] ⇌ Pyruvate [cyrosol] + Arbutin-6P [cyrosol]

88. 3-Deoxy-D-manno-octulosonate D-arabinose-lyase, EC 4.1.2.23
   Pyruvate + D-Arabinose → KDO  (cyrosol)
   Genes: unknown gene

89. (S)-2-Aceto-2-hydroxybutanoate pyruvate-lyase (carboxylating), EC 2.2.1.6
   2-Oxobutyrate + 2-Hydroxyethyl-ThPP ⇌ 2-Aceto-2-hydroxybutanoate + TPP  (cyrosol)

90. D-Glucose-6-phosphate ketol-isomerase, EC 5.3.1.9
   D-glucose-6-phosphate ⇌ D-fructose-6-phosphate  (cyrosol)

91. D-Glucose-6-phosphate:NADP+ 1-oxoreductase, EC 1.1.1.49
   NADP + D-glucose-6-phosphate ⇌ H+ + NADPH + 6-phospho-D-glucono-1-5-lactone  (cyrosol)

92. Ferredoxin:NADP+ oxidoreductase, EC 1.18.1.2
   H+ + NADP + Reducedferredoxin ⇌ NADPH + Oxidizedferredoxin  (cyrosol)

93. 5-methyl-hexanoyl-ACP:malonyl-[acyl-carrier-protein] C-acyltransferase (decarboxylating), EC 2.3.1.0
   H+ + 5-methyl-hexanoyl-ACP + Malonyl-acyl-carrierprotein- → CO2 + ACP + 7-methyl-3-oxo-octanoyl-ACP  (cyrosol)
   Genes: unknown gene

94. acyl-[acyl-carrier-protein] synthetase  (n-C12:0), EC 6.2.1.20
   H+ + ATP + ddca + ACP → PPi + AMP + Dodecanoyl-ACP  (cyrosol)
   Genes: unknown gene

95. 1-tetradecanoyl-sn-glycerol 3-phosphate O-acyltransferase (n-C12:0), EC 2.3.1.51
   1-dodecanoyl-sn-glycerol 3-phosphate + Dodecanoyl-ACP → ACP + 1,2-didodecanoyl-sn-glycerol 3-phosphate  (cyrosol)

96. 3-methylbutanoyl-CoA:[acyl-carrier-protein] transferase, EC 2.3.1.0
   ACP + Isovaleryl-CoA → CoA + isovaleryl-ACP  (cyrosol)
   Genes: unknown gene

97. 3-methylbutanoyl-ACP:malonyl-[acyl-carrier-protein] C-acyltransferase (decarboxylating), EC 2.3.1.0
   H+ + Malonyl-acyl-carrierprotein- + isovaleryl-ACP → CO2 + 5-methyl-3-oxo-hexanoyl-ACP + ACP  (cyrosol)
   Genes: unknown gene

98. 2-methylbutanoyl-CoA:[acyl-carrier-protein] transferase, EC 2.3.1.0
   ACP + 2-Methylbutyryl-CoA → CoA + 2-methylbutyryl-ACP  (cyrosol)
   Genes: unknown gene

99. 4-methyl-3-oxo-hexanoyl-ACP:malonyl-[acyl-carrier-protein] C-acyltransferase (decarboxylating), EC 2.3.1.0
   H+ + Malonyl-acyl-carrierprotein- + 2-methylbutyryl-ACP → CO2 + ACP + 4-methyl-3-oxo-hexanoyl-ACP  (cyrosol)
   Genes: unknown gene

100. 4-methyl-3-oxo-hexanoyl-ACP:NADP+ oxidoreductase, EC 1.1.1.0
   H+ + NADPH + 4-methyl-3-oxo-hexanoyl-ACP ⇌ NADP + 4-methyl-3-hydroxy-hexanoyl-ACP  (cyrosol)

101. 4-methyl-3-hydroxy-hexanoyl-ACP hydro-lyase, EC 4.2.1.0
   4-methyl-3-hydroxy-hexanoyl-ACP → H2O + 4-methyl-trans-hex-2-enoyl-ACP  (cyrosol)
   Genes: unknown gene

102. 4-methyl-trans-hex-2-enoyl-ACP:NAD+ oxidoreductase (A-specific), EC 1.3.1.0
   H+ + NADH + 4-methyl-trans-hex-2-enoyl-ACP → NAD + 4-methyl-hexanoyl-ACP  (cyrosol)
   Genes: unknown gene

103. 4-methyl-hexanoyl-ACP:malonyl-[acyl-carrier-protein] C-acyltransferase (decarboxylating), EC 2.3.1.0
   H+ + Malonyl-acyl-carrierprotein- + 4-methyl-hexanoyl-ACP → CO2 + ACP + 6-methyl-3-oxo-octanoyl-ACP  (cyrosol)
   Genes: unknown gene

104. 6-methyl-3-oxo-octanoyl-ACP:NADP+ oxidoreductase, EC 1.1.1.0
   H+ + NADPH + 6-methyl-3-oxo-octanoyl-ACP ⇌ NADP + 6-methyl-3-hydroxy-octanoyl-ACP  (cyrosol)

105. 6-methyl-3-hydroxy-octanoyl-ACP hydro-lyase, EC 4.2.1.0
   6-methyl-3-hydroxy-octanoyl-ACP → H2O + 6-methyl-trans-oct-2-enoyl-ACP  (cyrosol)
   Genes: unknown gene

106. 6-methyl-trans-oct-2-enoyl-ACP:NAD+ oxidoreductase (A-specific), EC 1.3.1.0
   H+ + NADH + 6-methyl-trans-oct-2-enoyl-ACP → NAD + 6-methyl-octanoyl-ACP  (cyrosol)
   Genes: unknown gene

107. 6-methyl-octanoyl-ACP:malonyl-[acyl-carrier-protein] C-acyltransferase (decarboxylating), EC 2.3.1.0
   H+ + Malonyl-acyl-carrierprotein- + 6-methyl-octanoyl-ACP → CO2 + ACP + 8-methyl-3-oxo-decanoyl-ACP  (cyrosol)
   Genes: unknown gene

108. 8-methyl-3-oxo-decanoyl-ACP:NADP+ oxidoreductase, EC 1.1.1.0
   H+ + NADPH + 8-methyl-3-oxo-decanoyl-ACP ⇌ NADP + 8-methyl-3-hydroxy-decanoyl-ACP  (cyrosol)

109. 8-methyl-3-hydroxy-decanoyl-ACP hydro-lyase, EC 4.2.1.0
   8-methyl-3-hydroxy-decanoyl-ACP → H2O + 8-methyl-trans-dec-2-enoyl-ACP  (cyrosol)
   Genes: unknown gene

110. 8-methyl-trans-dec-2-enoyl-ACP:NAD+ oxidoreductase (A-specific), EC 1.3.1.0
   H+ + NADH + 8-methyl-trans-dec-2-enoyl-ACP → NAD + 8-methyl-decanoyl-ACP  (cyrosol)
   Genes: unknown gene

111. 8-methyl-decanoyl-ACP:malonyl-[acyl-carrier-protein] C-acyltransferase (decarboxylating), EC 2.3.1.0
   H+ + Malonyl-acyl-carrierprotein- + 8-methyl-decanoyl-ACP → CO2 + 10-methyl-3-oxo-dodecanoyl-ACP + ACP  (cyrosol)
   Genes: unknown gene

112. 10-methyl-3-oxo-dodecanoyl-ACP:NADP+ oxidoreductase, EC 1.1.1.0
   H+ + NADPH + 10-methyl-3-oxo-dodecanoyl-ACP ⇌ NADP + 10-methyl-3-hydroxy-dodecanoyl-ACP  (cyrosol)

113. 10-methyl-3-hydroxy-dodecanoyl-ACP hydro-lyase, EC 4.2.1.0
   10-methyl-3-hydroxy-dodecanoyl-ACP → H2O + 10-methyl-trans-dodec-2-enoyl-ACP  (cyrosol)
   Genes: unknown gene

114. 10-methyl-trans-dodec-2-enoyl-ACP:NAD+ oxidoreductase (A-specific), EC 1.3.1.0
   H+ + NADH + 10-methyl-trans-dodec-2-enoyl-ACP → NAD + 10-methyl-dodecanoyl-ACP  (cyrosol)
   Genes: unknown gene

115. 10-methyl-dodecanoyl-ACP:malonyl-[acyl-carrier-protein] C-acyltransferase (decarboxylating), EC 2.3.1.0
   H+ + Malonyl-acyl-carrierprotein- + 10-methyl-dodecanoyl-ACP → CO2 + 12-methyl-3-oxo-tetra-decanoyl-ACP + ACP  (cyrosol)
   Genes: unknown gene

116. 12-methyl-3-oxo-tetra-decanoyl-ACP:NADP+ oxidoreductase, EC 1.1.1.0
   H+ + NADPH + 12-methyl-3-oxo-tetra-decanoyl-ACP ⇌ NADP + 12-methyl-3-hydroxy-tetra-decanoyl-ACP  (cyrosol)

117. 12-methyl-3-hydroxy-tetra-decanoyl-ACP hydro-lyase, EC 4.2.1.0
   12-methyl-3-hydroxy-tetra-decanoyl-ACP → H2O + 12-methyl-trans-tetra-dec-2-enoyl-ACP  (cyrosol)
   Genes: unknown gene

118. 12-methyl-trans-tetra-dec-2-enoyl-ACP:NAD+ oxidoreductase (A-specific), EC 1.3.1.0
   H+ + NADH + 12-methyl-trans-tetra-dec-2-enoyl-ACP → NAD + 12-methyl-tetra-decanoyl-ACP  (cyrosol)
   Genes: unknown gene

119. 12-methyl-tetra-decanoyl-ACP:malonyl-[acyl-carrier-protein] C-acyltransferase (decarboxylating), EC 2.3.1.0
   H+ + Malonyl-acyl-carrierprotein- + 12-methyl-tetra-decanoyl-ACP → CO2 + ACP + 14-methyl-3-oxo-hexa-decanoyl-ACP  (cyrosol)
   Genes: unknown gene

120. 14-methyl-3-oxo-hexa-decanoyl-ACP:NADP+ oxidoreductase, EC 1.1.1.0
   H+ + NADPH + 14-methyl-3-oxo-hexa-decanoyl-ACP ⇌ NADP + 14-methyl-3-hydroxy-hexa-decanoyl-ACP  (cyrosol)

121. 14-methyl-3-hydroxy-hexa-decanoyl-ACP hydro-lyase, EC 4.2.1.0
   14-methyl-3-hydroxy-hexa-decanoyl-ACP → H2O + 14-methyl-trans-hexa-dec-2-enoyl-ACP  (cyrosol)
   Genes: unknown gene

122. 14-methyl-trans-hexa-dec-2-enoyl-ACP:NAD+ oxidoreductase (A-specific), EC 1.3.1.0
   H+ + NADH + 14-methyl-trans-hexa-dec-2-enoyl-ACP → NAD + 14-methyl-hexa-decanoyl-ACP  (cyrosol)
   Genes: unknown gene

123. 14-methyl-hexa-decanoyl-ACP:[acyl-carrier-protein] transferase, EC 2.3.1.0
   CoA + 14-methyl-hexa-decanoyl-ACP → fa12coa + ACP  (cyrosol)
   Genes: unknown gene

124. 5-methyl-3-oxo-hexanoyl-ACP:NADP+ oxidoreductase, EC 1.1.1.0
   H+ + NADPH + 5-methyl-3-oxo-hexanoyl-ACP ⇌ NADP + 5-methyl-3-hydroxy-hexanoyl-ACP  (cyrosol)

125. 5-methyl-3-hydroxy-hexanoyl-ACP hydro-lyase, EC 4.2.1.0
   5-methyl-3-hydroxy-hexanoyl-ACP → H2O + 5-methyl-trans-hex-2-enoyl-ACP  (cyrosol)
   Genes: unknown gene

126. 5-methyl-trans-hex-2-enoyl-ACP:NAD+ oxidoreductase (A-specific), EC 1.3.1.0
   H+ + NADH + 5-methyl-trans-hex-2-enoyl-ACP → NAD + 5-methyl-hexanoyl-ACP  (cyrosol)
   Genes: unknown gene

127. CDP-diacylglycerol synthetase (n-C12:0), EC 2.7.7.41
   CTP + 1,2-didodecanoyl-sn-glycerol 3-phosphate ⇌ PPi + CDP-1,2-didodecanoylglycerol  (cyrosol)

128. 7-methyl-3-oxo-octanoyl-ACP:NADP+ oxidoreductase, EC 1.1.1.0
   H+ + NADPH + 7-methyl-3-oxo-octanoyl-ACP ⇌ NADP + 7-methyl-3-hydroxy-octanoyl-ACP  (cyrosol)

129. 7-methyl-3-hydroxy-octanoyl-ACP hydro-lyase, EC 4.2.1.0
   7-methyl-3-hydroxy-octanoyl-ACP → H2O + 7-methyl-trans-oct-2-enoyl-ACP  (cyrosol)
   Genes: unknown gene

130. 7-methyl-trans-oct-2-enoyl-ACP:NAD+ oxidoreductase (A-specific), EC 1.3.1.0
   H+ + NADH + 7-methyl-trans-oct-2-enoyl-ACP → NAD + 7-methyl-octanoyl-ACP  (cyrosol)
   Genes: unknown gene

131. 7-methyl-octanoyl-ACP:malonyl-[acyl-carrier-protein] C-acyltransferase (decarboxylating), EC 2.3.1.0
   H+ + Malonyl-acyl-carrierprotein- + 7-methyl-octanoyl-ACP → CO2 + ACP + 9-methyl-3-oxo-decanoyl-ACP  (cyrosol)
   Genes: unknown gene

132. 9-methyl-3-oxo-decanoyl-ACP:NADP+ oxidoreductase, EC 1.1.1.0
   H+ + NADPH + 9-methyl-3-oxo-decanoyl-ACP ⇌ NADP + 9-methyl-3-hydroxy-decanoyl-ACP  (cyrosol)

133. 9-methyl-3-hydroxy-decanoyl-ACP hydro-lyase, EC 4.2.1.0
   9-methyl-3-hydroxy-decanoyl-ACP → H2O + 9-methyl-trans-dec-2-enoyl-ACP  (cyrosol)
   Genes: unknown gene

134. 9-methyl-trans-dec-2-enoyl-ACP:NAD+ oxidoreductase (A-specific), EC 1.3.1.0
   H+ + NADH + 9-methyl-trans-dec-2-enoyl-ACP → NAD + 9-methyl-decanoyl-ACP  (cyrosol)
   Genes: unknown gene

135. 9-methyl-decanoyl-ACP:malonyl-[acyl-carrier-protein] C-acyltransferase (decarboxylating), EC 2.3.1.0
   H+ + Malonyl-acyl-carrierprotein- + 9-methyl-decanoyl-ACP → CO2 + ACP + 11-methyl-3-oxo-dodecanoyl-ACP  (cyrosol)
   Genes: unknown gene

136. 11-methyl-3-oxo-dodecanoyl-ACP:NADP+ oxidoreductase, EC 1.1.1.0
   H+ + NADPH + 11-methyl-3-oxo-dodecanoyl-ACP ⇌ NADP + 11-methyl-3-hydroxy-dodecanoyl-ACP  (cyrosol)

137. 11-methyl-3-hydroxy-dodecanoyl-ACP hydro-lyase, EC 4.2.1.0
   11-methyl-3-hydroxy-dodecanoyl-ACP → H2O + 11-methyl-trans-dodec-2-enoyl-ACP  (cyrosol)
   Genes: unknown gene

138. 11-methyl-trans-dodec-2-enoyl-ACP:NAD+ oxidoreductase (A-specific), EC 1.3.1.0
   H+ + NADH + 11-methyl-trans-dodec-2-enoyl-ACP → NAD + 11-methyl-dodecanoyl-ACP  (cyrosol)
   Genes: unknown gene

139. 11-methyl-dodecanoyl-ACP:malonyl-[acyl-carrier-protein] C-acyltransferase (decarboxylating), EC 2.3.1.0
   H+ + Malonyl-acyl-carrierprotein- + 11-methyl-dodecanoyl-ACP → CO2 + ACP + 13-methyl-3-oxo-tetra-decanoyl-ACP  (cyrosol)
   Genes: unknown gene

140. 13-methyl-3-oxo-tetra-decanoyl-ACP:NADP+ oxidoreductase, EC 1.1.1.0
   H+ + NADPH + 13-methyl-3-oxo-tetra-decanoyl-ACP ⇌ NADP + 13-methyl-3-hydroxy-tetra-decanoyl-ACP  (cyrosol)

141. 13-methyl-3-hydroxy-tetra-decanoyl-ACP hydro-lyase, EC 4.2.1.0
   13-methyl-3-hydroxy-tetra-decanoyl-ACP → H2O + 13-methyl-trans-tetra-dec-2-enoyl-ACP  (cyrosol)
   Genes: unknown gene

142. 13-methyl-trans-tetra-dec-2-enoyl-ACP:NAD+ oxidoreductase (A-specific), EC 1.3.1.0
   H+ + NADH + 13-methyl-trans-tetra-dec-2-enoyl-ACP → NAD + 13-methyl-tetra-decanoyl-ACP  (cyrosol)
   Genes: unknown gene

143. 13-methyl-tetra-decanoyl-ACP:malonyl-[acyl-carrier-protein] C-acyltransferase (decarboxylating), EC 2.3.1.0
   H+ + Malonyl-acyl-carrierprotein- + 13-methyl-tetra-decanoyl-ACP → CO2 + ACP + 15-methyl-3-oxo-hexa-decanoyl-ACP  (cyrosol)
   Genes: unknown gene

144. 15-methyl-3-oxo-hexa-decanoyl-ACP:NADP+ oxidoreductase, EC 1.1.1.0
   H+ + NADPH + 15-methyl-3-oxo-hexa-decanoyl-ACP ⇌ NADP + 15-methyl-3-hydroxy-hexa-decanoyl-ACP  (cyrosol)

145. 15-methyl-3-hydroxy-hexa-decanoyl-ACP hydro-lyase, EC 4.2.1.0
   15-methyl-3-hydroxy-hexa-decanoyl-ACP → H2O + 15-methyl-trans-hexa-dec-2-enoyl-ACP  (cyrosol)
   Genes: unknown gene

146. 15-methyl-trans-hexa-dec-2-enoyl-ACP:NAD+ oxidoreductase (A-specific), EC 1.3.1.0
   H+ + NADH + 15-methyl-trans-hexa-dec-2-enoyl-ACP → NAD + 15-methyl-hexa-decanoyl-ACP  (cyrosol)
   Genes: unknown gene

147. 15-methyl-hexa-decanoyl-ACP:[acyl-carrier-protein] transferase, EC 2.3.1.0
   CoA + 15-methyl-hexa-decanoyl-ACP → ACP + fa11coa  (cyrosol)
   Genes: unknown gene

148. CDP-diacylglycerol synthetase (n-C18:0), EC 2.7.7.41
   CTP + 1,2-dioctadecanoyl-sn-glycerol 3-phosphate ⇌ PPi + CDP-1,2-dioctadecanoylglycerol  (cyrosol)

149. Lysophospholipase L1 (2-acylglycerophosphoglycerol, n-C14:0) (periplasm), EC 3.1.1.5
   H2O + 1-Acyl-sn-glycero-3-phosphoglycerol tetradecanoyl ⇌ H+ + Glycerophosphoglycerol + Myristic acid  (cyrosol)

150. Lysophospholipase L1 (2-acylglycerophosphoglycerol, n-C18:0) (periplasm), EC 3.1.1.5
   H2O + 1-Acyl-sn-glycero-3-phosphoglycerol octadecanoyl ⇌ H+ + Glycerophosphoglycerol + ocdca  (cyrosol)

151. Lysophospholipase L2 (2-acylglycerophosphoglycerol, n-C18:0), EC 3.1.1.5
   H2O + 2-Acyl-sn-glycero-3-phosphoglycerol octadecanoyl ⇌ H+ + Glycerophosphoglycerol + ocdca  (cyrosol)

152. fatty-acid--CoA ligase (octadecanoate), EC 6.2.1.3
   H+ + ATP + CoA + ocdca → PPi + AMP + strcoa  (cyrosol)

153. stearoyl-1-acylglycerol-3-phosphate O-acyltransferase, EC 2.3.1.51
   strcoa + 1-octadecanoyl-sn-glycerol 3-phosphate → CoA + 1,2-dioctadecanoyl-sn-glycerol 3-phosphate  (cyrosol)

154. Lysophospholipase L2 (2-acylglycerophosphoethanolamine, n-C18:0), EC 3.1.1.5
   H2O + 2-Acyl-sn-glycero-3-phosphoethanolamine (n-C18:0) ⇌ H+ + Glycerophosphoethanolamine + ocdca  (cyrosol)

155. Lysophospholipase L1 (2-acylglycerophosphoethanolamine, n-C16:1) (periplasm), EC 3.1.1.5
   H2O + 1-Acyl-sn-glycero-3-phosphoethanolamine hexadec-9-enoyl ⇌ H+ + hexadecenoate + Glycerophosphoethanolamine  (cyrosol)

156. Lysophospholipase L1 (2-acylglycerophosphoethanolamine, n-C18:1) (periplasm), EC 3.1.1.5
   H2O + L-2-Lysophosphatidylethanolamine ⇌ H+ + octadecenoate + Glycerophosphoethanolamine  (cyrosol)

157. Lysophospholipase L2 (2-acylglycerophosphoethanolamine, n-C18:1), EC 3.1.1.5
   H2O + 2-Acyl-sn-glycero-3-phosphoethanolamine octadec-11-enoyl ⇌ H+ + octadecenoate + Glycerophosphoethanolamine  (cyrosol)

158. Lysophospholipase L1 (2-acylglycerophosphoethanolamine, n-C12:0) (periplasm), EC 3.1.1.5
   H2O + 1-Acyl-sn-glycero-3-phosphoethanolamine dodecanoyl ⇌ H+ + Glycerophosphoethanolamine + ddca  (cyrosol)

159. Lysophospholipase L1 (2-acylglycerophosphoethanolamine, n-C16:0) (periplasm), EC 3.1.1.5
   H2O + 1-Acyl-sn-glycero-3-phosphoethanolamine hexadecanoyl ⇌ H+ + Glycerophosphoethanolamine + Palmitate  (cyrosol)

160. Lysophospholipase L2 (2-acylglycerophosphoethanolamine, n-C16:0), EC 3.1.1.5
   H2O + 2-Acyl-sn-glycero-3-phosphoethanolamine (n-C16:0) ⇌ H+ + Glycerophosphoethanolamine + Palmitate  (cyrosol)

161. Lysophospholipase L2 (2-acylglycerophosphoglycerol, n-C16:0), EC 3.1.1.5
   H2O + 2-Acyl-sn-glycero-3-phosphoglycerol hexadecanoyl ⇌ H+ + Glycerophosphoglycerol + Palmitate  (cyrosol)

162. Lysophospholipase L1 (2-acylglycerophosphoglycerol, n-C16:0) (periplasm), EC 3.1.1.5
   H2O + 1-Acyl-sn-glycero-3-phosphoglycerol hexadecanoyl ⇌ H+ + Glycerophosphoglycerol + Palmitate  (cyrosol)

163. Lysophospholipase L1 (2-acylglycerophosphoglycerol, n-C12:0) (periplasm), EC 3.1.1.5
   H2O + 1-Acyl-sn-glycero-3-phosphoglycerol dodecanoyl ⇌ H+ + Glycerophosphoglycerol + ddca  (cyrosol)

164. Lysophospholipase L2 (2-acylglycerophosphoethanolamine, n-C12:0), EC 3.1.1.5
   H2O + 2-Acyl-sn-glycero-3-phosphoethanolamine dodecanoyl ⇌ H+ + Glycerophosphoethanolamine + ddca  (cyrosol)

165. Lysophospholipase L2 (2-acylglycerophosphoethanolamine, n-C16:1), EC 3.1.1.5
   H2O + 2-Acyl-sn-glycero-3-phosphoethanolamine hexadec-9-enoyl ⇌ H+ + hexadecenoate + Glycerophosphoethanolamine  (cyrosol)

166. Lysophospholipase L1 (2-acylglycerophosphoethanolamine, n-C14:1) (periplasm), EC 3.1.1.5
   H2O + 1-Acyl-sn-glycero-3-phosphoethanolamine tetradec-7-enoyl ⇌ H+ + Glycerophosphoethanolamine + tetradecenoate  (cyrosol)

167. Lysophospholipase L1 (2-acylglycerophosphoethanolamine, n-C14:0) (periplasm), EC 3.1.1.5
   H2O + 1-Acyl-sn-glycero-3-phosphoethanolamine tetradecanoyl ⇌ H+ + Glycerophosphoethanolamine + Myristic acid  (cyrosol)

168. Lysophospholipase L2 (2-acylglycerophosphoethanolamine, n-C14:0), EC 3.1.1.5
   H2O + 2-Acyl-sn-glycero-3-phosphoethanolamine tetradecanoyl ⇌ H+ + Glycerophosphoethanolamine + Myristic acid  (cyrosol)

169. Lysophospholipase L2 (2-acylglycerophosphoglycerol, n-C14:0), EC 3.1.1.5
   H2O + 2-Acyl-sn-glycero-3-phosphoglycerol tetradecanoyl ⇌ H+ + Glycerophosphoglycerol + Myristic acid  (cyrosol)

170. Lysophospholipase L2 (2-acylglycerophosphoglycerol, n-C12:0), EC 3.1.1.5
   H2O + 2-Acyl-sn-glycero-3-phosphoglycerol dodecanoyl ⇌ H+ + Glycerophosphoglycerol + ddca  (cyrosol)

171. Lysophospholipase L2 (2-acylglycerophosphoglycerol, n-C16:1), EC 3.1.1.5
   H2O + 2-Acyl-sn-glycero-3-phosphoglycerol hexadec-9-enoyl ⇌ H+ + Glycerophosphoglycerol + hexadecenoate  (cyrosol)

172. fatty-acid--CoA ligase (hexadecenoate), peroxisomal, EC 6.2.1.3
   H+ + ATP + CoA + hexadecenoate → PPi + AMP + Hexadecenoyl-CoA  (cyrosol)

173. fatty-acid--CoA ligase (octadecenoate), EC 6.2.1.3
   H+ + ATP + CoA + octadecenoate → PPi + AMP + Octadecenoyl-CoA  (cyrosol)

174. Phospholipase A1 (phosphatidylethanolamine, n-C18:0) (periplasm), EC 3.1.1.32
   H+ + ocdca + 2-Acyl-sn-glycero-3-phosphoethanolamine (n-C18:0) → H2O + phosphatidylethanolamine dioctadecanoyl  (cyrosol)
   Genes: unknown gene